reductive glycine pathway of autotrophic CO2 fixation in an organism or community that the file does not name
Subsystem of GCA_006742065.1 (dienerlab/2026_strain_course), a genome-scale metabolic model of an organism or community that the file does not name. It holds 12 reactions and 4 genes.

1. Acetate:CoA ligase (AMP-forming), EC 6.2.1.1
   ATP + CoA + Acetate → PPi + H+ + AMP + Acetyl-CoA  (cytosol)

2. pyruvate ferredoxin oxidoreductase, EC 1.2.7.1
   H+ + CO2 + Acetyl-CoA + 2 Reducedferredoxin ⇌ Pyruvate + CoA + 2 Oxidizedferredoxin  (cytosol)

3. PDH2, EC 1.2.7.1
   2 H+ + Pyruvate + CoA + FMN → CO2 + Acetyl-CoA + FMNH2  (cytosol)

4. 2-oxobutanoate:ferredoxin 2-oxidoreductase (CoA-propionylating), EC 1.2.7.1
   CoA + 2-Oxobutyrate + 2 Oxidizedferredoxin → H+ + CO2 + Propionyl-CoA + 2 Reducedferredoxin  (cytosol)

5. ATP:acetate phosphotransferase, EC 2.7.2.7, 2.7.2.1, 2.7.2.15, 2.7.2.14
   ATP + Acetate ⇌ ADP + Acetylphosphate  (cytosol)
   Genes: AP019716_1_2448

6. ATP:acetate adenylyltransferase, EC 6.2.1.1
   ATP + Acetate → PPi + Acetyl adenylate  (cytosol)

7. acetyl adenylate:CoA acetyltransferase, EC 6.2.1.1
   CoA + Acetyl adenylate → H+ + AMP + Acetyl-CoA  (cytosol)

8. Formate:tetrahydrofolate ligase (ADP-forming), EC 6.3.4.3
   ATP + Formate + Tetrahydrofolate → Phosphate + ADP + 10-Formyltetrahydrofolate  (cytosol)
   Genes: AP019716_1_118

9. 5,10-Methenyltetrahydrofolate 5-hydrolase(decyclizing), EC 3.5.4.9
   H2O + 5-10-Methenyltetrahydrofolate ⇌ H+ + 10-Formyltetrahydrofolate  (cytosol)
   Genes: AP019716_1_1412

10. glycine synthase, EC 1.8.1.4
   NAD + Glycine + Tetrahydrofolate → CO2 + NH3 + NADH + 5-10-Methylenetetrahydrofolate  (cytosol)
   Genes: AP019716_1_1462

11. 5,10-methylenetetrahydrofolate:NADP+ oxidoreductase, EC 1.5.1.5
   NADP + 5-10-Methylenetetrahydrofolate ⇌ NADPH + 5-10-Methenyltetrahydrofolate  (cytosol)
   Genes: AP019716_1_1412

12. ATP:propanoate phosphotransferase, EC 2.7.2.7, 2.7.2.1, 2.7.2.15, 2.7.2.14
   ATP + Propionate ⇌ ADP + Propionyl phosphate  (cytosol)
   Genes: AP019716_1_2448

Genes: AP019716_1_2448, AP019716_1_118, AP019716_1_1412, AP019716_1_1462